One subsystem of GCA_000011065.1 (dienerlab/2026_strain_course), a genome-scale metabolic model of an organism or community that the file does not name: 7 reactions and 1 gene.

1. pyruvate:pyruvate acetaldehydetransferase (decarboxylating), EC 2.2.1.6
   2 Pyruvate + H+ → CO2 + ALCTT  (cytosol)
   Genes: AE015928_1_2134

2. 2-Acetolactate pyruvate-lyase (carboxylating), EC 2.2.1.6
   ALCTT + TPP ⇌ Pyruvate + 2-Hydroxyethyl-ThPP  (cytosol)
   Genes: AE015928_1_2134

3. pyruvate:thiamin diphosphate acetaldehydetransferase (decarboxylating), EC 2.2.1.6
   Pyruvate + H+ + TPP → CO2 + 2-Hydroxyethyl-ThPP  (cytosol)
   Genes: AE015928_1_2134

4. (S)-2-Aceto-2-hydroxybutanoate pyruvate-lyase (carboxylating), EC 2.2.1.6
   2-Hydroxyethyl-ThPP + 2-Oxobutyrate ⇌ TPP + 2-Aceto-2-hydroxybutanoate  (cytosol)
   Genes: AE015928_1_2134

5. (S)-2-Acetolactate pyruvate-lyase (carboxylating), EC 2.2.1.6
   TPP + (2S)-2-hydroxy-2-methyl-3-oxobutanoate ⇌ Pyruvate + 2-Hydroxyethyl-ThPP  (cytosol)
   Genes: AE015928_1_2134

6. pyruvate:2-oxobutanoate acetaldehydetransferase (decarboxylating), EC 2.2.1.6
   Pyruvate + H+ + 2-Oxobutyrate → CO2 + 2-Aceto-2-hydroxybutanoate  (cytosol)
   Genes: AE015928_1_2134

7. pyruvate:pyruvate acetaldehydetransferase (decarboxylating), EC 2.2.1.6
   2 Pyruvate + H+ → CO2 + (2S)-2-hydroxy-2-methyl-3-oxobutanoate  (cytosol)
   Genes: AE015928_1_2134

Subsystem: pyruvate fermentation to (R)-acetoin II